Histidine metabolism in Marvinbryantia formatexigens DSM 14469
Subsystem of EMBL GEMs Marvinbryantia formatexigens DSM 14469, a genome-scale metabolic model of Marvinbryantia formatexigens DSM 14469. It holds 9 reactions and 10 genes.
The model file names no subsystems; reactions are grouped by the subsystem or pathway that their identifiers have in BiGG, VMH, KEGG or MetaCyc, so a group may be only a fragment of its pathway.

1. 1-(5-phosphoribosyl)-5-[(5-phosphoribosylamino)methylideneamino)imidazole-4-carboxamide isomerase, EC 5.3.1.16
   1-(5-Phosphoribosyl)-5-[(5-phosphoribosylamino)methylideneamino]imidazole-4-carboxamide <=> 5-[(5-phospho-1-deoxyribulos-1-ylamino)methylideneamino]-1-(5-phosphoribosyl)imidazole-4-carboxamide  (cytosol)
   Genes: WP_006863378.1

2. Imidazole-glycerol-3-phosphate synthase, EC 4.1.3.-
   L-Glutamine + 5-[(5-phospho-1-deoxyribulos-1-ylamino)methylideneamino]-1-(5-phosphoribosyl)imidazole-4-carboxamide => 5-Amino-1-(5-Phospho-D-ribosyl)imidazole-4-carboxamide + D-erythro-1-(Imidazol-4-yl)glycerol 3-phosphate + L-Glutamate + H+  (cytosol)
   Genes: WP_006860358.1 or WP_040781761.1 or (WP_006860358.1 and WP_040781761.1)

3. Imidazoleglycerol-phosphate dehydratase, EC 4.2.1.19
   D-erythro-1-(Imidazol-4-yl)glycerol 3-phosphate => H2O + 3-(Imidazol-4-yl)-2-oxopropyl phosphate  (cytosol)
   Genes: WP_006864365.1

4. Histidinol-phosphate transaminase, EC 2.6.1.9
   L-Glutamate + 3-(Imidazol-4-yl)-2-oxopropyl phosphate => 2-Oxoglutarate + L-Histidinol phosphate  (cytosol)
   Genes: WP_006864540.1

5. Histidinol-phosphatase, EC 3.1.3.15
   H2O + L-Histidinol phosphate => L-Histidinol + Phosphate  (cytosol)
   Genes: WP_006863550.1

6. Histidinol dehydrogenase, EC 1.1.1.23
   H2O + L-Histidinol + 2 Nicotinamide adenine dinucleotide => 3 H+ + L-Histidine + 2 Nicotinamide adenine dinucleotide - reduced  (cytosol)
   Genes: WP_006864367.1

7. Phosphoribosylpyrophosphate synthetase, EC 2.7.6.1
   ATP + Alpha-D-Ribose 5-phosphate <=> AMP + H+ + 5-Phospho-alpha-D-ribose 1-diphosphate  (cytosol)
   Genes: WP_006860070.1

8. ATP phosphoribosyltransferase, EC 2.4.2.17
   ATP + 5-Phospho-alpha-D-ribose 1-diphosphate => Diphosphate + 1-(5-Phosphoribosyl)-ATP  (cytosol)
   Genes: WP_006864368.1

9. Phosphoribosyl-ATP pyrophosphatase, EC 3.6.1.31
   H2O + 1-(5-Phosphoribosyl)-ATP => H+ + Diphosphate + 1-(5-Phosphoribosyl)-AMP  (cytosol)
   Genes: WP_006864364.1

Genes: WP_006864368.1, WP_006864367.1, WP_006863550.1, WP_006864540.1, WP_006860358.1, WP_040781761.1, WP_006864365.1, WP_006864364.1, WP_006863378.1, WP_006860070.1